EMBL GEMs Lactobacillus dextrinicus DSM 20335: Folate Metabolism
Organism: Lactobacillus dextrinicus DSM 20335
7 reactions and 5 genes.
The model file names no subsystems; reactions are grouped by the subsystem or pathway that their identifiers have in BiGG, VMH, KEGG or MetaCyc, so a group may be only a fragment of its pathway.

1. Dihydrofolate reductase
   7,8-Dihydrofolate + NADP+ <=> NADPH + Folate  (cytosol)
   Genes: WP_083479502.1

2. Formate-tetrahydrofolate ligase, EC 6.3.4.3
   ATP + Formate + 5,6,7,8-Tetrahydrofolate => 10-Formyltetrahydrofolate + ADP + Phosphate  (cytosol)
   Genes: WP_057755086.1

3. Methenyltetrahydrofolate cyclohydrolase, EC 3.5.4.9
   H2O + 5,10-Methenyltetrahydrofolate <=> 10-Formyltetrahydrofolate + H+  (cytosol)
   Genes: WP_057754401.1 or WP_057755086.1

4. Glycolaldehyde dehydrogenase, EC 1.2.1.21
   Glycolaldehyde + H2O + NAD+ => Glycolate + 2 H+ + NADH  (cytosol)

5. Methylenetetrahydrofolate dehydrogenase (NADP), EC 1.5.1.5
   5,10-Methylenetetrahydrofolate + NADP+ <=> 5,10-Methenyltetrahydrofolate + NADPH  (cytosol)
   Genes: WP_057754401.1

6. Tetrahydrofolate aminomethyltransferase, EC 2.1.2.10
   H2O + 5,10-Methenyltetrahydrofolate => 5-Formyltetrahydrofolate + H+  (cytosol)
   Genes: WP_057753801.1

7. 5 formethyltetrahydrofolate cyclo ligase, EC 6.3.3.2
   5-Formyltetrahydrofolate + ATP => ADP + 5,10-Methenyltetrahydrofolate + Phosphate  (cytosol)
   Genes: WP_057754351.1